One subsystem of Model Exported from COBRA Toolbox (BioSystemsUM/merlinv4_paper), a genome-scale metabolic model of Toxoplasma gondii ME49: 6 reactions and 1 gene.

reaction | equation | compartment | EC | gene rule | PMID
monacolin L acid,[reduced NADPH---hemoprotein reductase]:oxygen oxidoreductase (8-hydroxylating) | Oxygen + [Reduced NADPH---hemoprotein reductase] + Monacolin L acid ⇌ H2O + [Oxidized NADPH---hemoprotein reductase] + Monacolin J acid | unknownCompartment1 | - | TGME49_213780 | -
dihydromonacolin L acid,[reduced NADPH---hemoprotein reductase]:oxygen oxidoreductase (3-hydroxylating) | Oxygen + [Reduced NADPH---hemoprotein reductase] + Dihydromonacolin L acid ⇌ H2O + [Oxidized NADPH---hemoprotein reductase] + 3alpha-Hydroxy-3,5-dihydromonacolin L acid | unknownCompartment1 | - | TGME49_213780 | -
monacolin-J-acid:(S)-2-methylbutanoyl-[acp] (S)-2-methylbutanoyltransferase | Monacolin J acid + (S)-2-Methylbutanoyl-[acp] ⇌ Acyl-carrier protein + Lovastatin acid | unknownCompartment1 | - | TGME49_213780 | -
acyl-CoA:malonyl-CoA C-acyltransferase (dihydromonacolin L-[acp]-forming) | 11 NADPH + S-Adenosyl-L-methionine + 10 H+ + 9 Malonyl-CoA + Acyl-carrier protein ⇌ 6 H2O + 11 NADP+ + 9 CoA + 9 CO2 + S-Adenosyl-L-homocysteine + Dihydromonacolin L-[acyl-carrier protein] | unknownCompartment1 | - | TGME49_213780 | -
malonyl-CoA:malonyl-CoA C-acyltransferase (decarboxylating, methylating, 2-methylbutanoate-forming) | 2 NADPH + S-Adenosyl-L-methionine + 2 H+ + 2 Malonyl-CoA + Acyl-carrier protein ⇌ H2O + 2 NADP+ + 2 CoA + 2 CO2 + S-Adenosyl-L-homocysteine + (S)-2-Methylbutanoyl-[acp] | unknownCompartment1 | - | TGME49_213780 | -
dihydromonacolin L-[acyl-carrier protein] hydrolase | H2O + Dihydromonacolin L-[acyl-carrier protein] ⇌ Acyl-carrier protein + Dihydromonacolin L acid | unknownCompartment1 | - | TGME49_213780 | -

Subsystem: Biosynthesis of various secondary metabolites - part 1